One subsystem of E. coli iJR904 (bioasp/meneco-pp), a genome-scale metabolic model of an organism or community that the file does not name: 15 reactions.
The model file names no subsystems; reactions are grouped by the subsystem or pathway that their identifiers have in BiGG, VMH, KEGG or MetaCyc, so a group may be only a fragment of its pathway.

1. Anthranilate phosphoribosyltransferase, EC 2.4.2.18
   Anthranilate + 5-Phospho-alpha-D-ribose 1-diphosphate -> N-(5-Phospho-D-ribosyl)anthranilate + Diphosphate  (cytosol)

2. Phosphoribosylanthranilate isomerase (irreversible), EC 5.3.1.24
   N-(5-Phospho-D-ribosyl)anthranilate -> 1-(2-Carboxyphenylamino)-1-deoxy-D-ribulose 5-phosphate  (cytosol)

3. Indole-3-glycerol-phosphate synthase, EC 4.1.1.48
   1-(2-Carboxyphenylamino)-1-deoxy-D-ribulose 5-phosphate + H+ -> CO2 + C'-(3-Indolyl)-glycerol 3-phosphate + H2O  (cytosol)

4. Tryptophan synthase (indoleglycerol phosphate), EC 4.2.1.20
   C'-(3-Indolyl)-glycerol 3-phosphate + ser-L -> trp-L + H2O + Glyceraldehyde 3-phosphate  (cytosol)

5. Tryptophanase (L-tryptophan), EC 4.1.99.1
   H2O + trp-L <-> Pyruvate + Indole + Ammonium  (cytosol)

6. Tryptophan synthase (indole), EC 4.2.1.122, 4.2.1.20
   Indole + ser-L -> trp-L + H2O  (cytosol)

7. 3-deoxy-D-arabino-heptulosonate 7-phosphate synthetase, EC 2.5.1.54
   D-Erythrose 4-phosphate + H2O + Phosphoenolpyruvate -> Phosphate + 2-Dehydro-3-deoxy-D-arabino-heptonate 7-phosphate  (cytosol)

8. 3-dehydroquinate synthase, EC 4.2.3.4
   2-Dehydro-3-deoxy-D-arabino-heptonate 7-phosphate -> Phosphate + 3-Dehydroquinate  (cytosol)

9. Phenylalanine transaminase, EC 2.6.1.1, 2.6.1.5, 2.6.1.57
   2-Oxoglutarate + phe-L <-> glu-L + Phenylpyruvate  (cytosol)

10. Tyrosine transaminase, EC 2.6.1.1, 2.6.1.5, 2.6.1.57
   2-Oxoglutarate + tyr-L <-> glu-L + 3-(4-Hydroxyphenyl)pyruvate  (cytosol)

11. 3-phosphoshikimate 1-carboxyvinyltransferase, EC 2.5.1.19
   Phosphoenolpyruvate + Shikimate 5-phosphate <-> Phosphate + 5-O-(1-Carboxyvinyl)-3-phosphoshikimate  (cytosol)

12. Chorismate synthase, EC 4.2.3.5
   5-O-(1-Carboxyvinyl)-3-phosphoshikimate -> Phosphate + Chorismate  (cytosol)

13. Chorismate mutase, EC 5.4.99.5
   Chorismate -> Prephenate  (cytosol)

14. Prephenate dehydratase, EC 4.2.1.51, 4.2.1.91
   H+ + Prephenate -> CO2 + Phenylpyruvate + H2O  (cytosol)

15. Shikimate dehydrogenase, EC 1.1.1.25, 1.1.1.282
   3-Dehydroshikimate + H+ + NADPH <-> Shikimate + NADP+  (cytosol)

Subsystem: Tyrosine, Tryptophan, and Phenylalanine Metabolism